Exchange in an organism or community that the file does not name (part 3 of 5)
Subsystem of DvH_v4.1 (marichards/Dvh_Model), a genome-scale metabolic model of an organism or community that the file does not name. It holds 962 reactions and 680 genes.

reaction | equation | compartment | EC | gene rule | PMID
rxn10263: anteisopentadecanoyl-CDPdiacylglycerol:sn-glycerol-3-phosphate 3-phosphatidyltransferase | CDP-1,2-dianteisopentadecanoylglycerol + Glycerol-3-phosphate <-> Dianteisopentadecanoylphosphatidylglycerophosphate + CMP | cytosol | 2.7.8.5 | 207312 | -
rxn10269: anteisopentadecanoyl-Phosphatidylglycerophosphate phosphohydrolase | Dianteisopentadecanoylphosphatidylglycerophosphate + H2O -> Phosphate + H+ + Dianteisopentadecanoylphosphatidylglycerol | cytosol | 3.1.3.27 | 209467 | -
rxn05454: 15-methyl-hexa-decanoyl-ACP:[acyl-carrier-protein] transferase | 15-methyl-hexa-decanoyl-ACP + CoA <-> fa11coa + ACP | cytosol | 2.3.1.0 | 206688 | -
rxn10214: isoheptadecanoyl-1-acylglycerol-3-phosphate O-acyltransferase | fa11coa + 1-isoheptadecanoyl-sn-glycerol 3-phosphate -> 1,2-diisoheptadecanoyl-sn-glycerol 3-phosphate + CoA | cytosol | 2.3.1.51 | 207147 | -
rxn10220: isoheptadecanoyl-phosphatidate cytidylyltransferase | 1,2-diisoheptadecanoyl-sn-glycerol 3-phosphate + CTP <-> PPi + CDP-1,2-diisoheptadecanoylglycerol | cytosol | 2.7.7.41 | 206296 | -
rxn10259: isoheptadecanoyl-CDPdiacylglycerol:sn-glycerol-3-phosphate 3-phosphatidyltransferase | Glycerol-3-phosphate + CDP-1,2-diisoheptadecanoylglycerol <-> Diisoheptadecanoylphosphatidylglycerophosphate + CMP | cytosol | 2.7.8.5 | 207312 | -
rxn10265: isoheptadecanoyl-Phosphatidylglycerophosphate phosphohydrolase | Diisoheptadecanoylphosphatidylglycerophosphate + H2O -> Phosphate + Diisoheptadecanoylphosphatidylglycerol + H+ | cytosol | 3.1.3.27 | 209467 | -
rxn10226: isoheptadecanoyl-CDPdiacylglycerol-serine O-phosphatidyltransferase | L-Serine + CDP-1,2-diisoheptadecanoylglycerol -> H+ + CMP + Diisoheptadecanoylphosphatidylserine | cytosol | 2.7.8.8 | 208493 | -
rxn10232: isoheptadecanoyl-phosphatidylserine decarboxylase | 2 H+ + Diisoheptadecanoylphosphatidylserine <-> Diisoheptadecanoylphosphatidylethanolamine + CO2 | cytosol | 4.1.1.65 | 208492 | -
rxn10253: isoheptadecanoyl-Diacylglycerol kinase | 1,2-Diisoheptadecanoyl-sn-glycerol + ATP <-> 1,2-diisoheptadecanoyl-sn-glycerol 3-phosphate + ADP | cytosol | 2.7.1.107 | 208905 | -
rxn10205: isoheptadecanoyl-glycerol-3-phosphate O-acyltransferase | fa11coa + Glycerol-3-phosphate -> CoA + 1-isoheptadecanoyl-sn-glycerol 3-phosphate | cytosol | 2.3.1.15 | 408311 and 208730 | -
rxn05459: stearyl-ACP:[acyl-carrier-protein] transferase | Octodecanoyl-ACP + CoA <-> ACP + strcoa | cytosol | 2.3.1.3 | 206688 | -
rxn10213: stearoyl-1-acylglycerol-3-phosphate O-acyltransferase | strcoa + 1-octadecanoyl-sn-glycerol 3-phosphate -> 1,2-dioctadecanoyl-sn-glycerol 3-phosphate + CoA | cytosol | 2.3.1.51 | 207147 | -
rxn08311: CDP-diacylglycerol synthetase (n-C18:0) | 1,2-dioctadecanoyl-sn-glycerol 3-phosphate + CTP <-> CDP-1,2-dioctadecanoylglycerol + PPi | cytosol | 2.7.7.41 | 206296 | -
rxn09113: Phosphatidylglycerol synthase (n-C18:0) | CDP-1,2-dioctadecanoylglycerol + Glycerol-3-phosphate <-> Phosphatidylglycerophosphate dioctadecanoyl + CMP | cytosol | 2.7.8.5 | 207312 | -
rxn09106: phosphatidylglycerol phosphate phosphatase (n-C18:0) | Phosphatidylglycerophosphate dioctadecanoyl + H2O -> Phosphate + H+ + Phosphatidylglycerol dioctadecanoyl | cytosol | 3.1.3.27 | 209467 | -
rxn09210: Phosphatidylserine syntase (n-C18:0) | CDP-1,2-dioctadecanoylglycerol + L-Serine -> H+ + phosphatidylserine dioctadecanoyl + CMP | cytosol | 2.7.8.8 | 208493 | -
rxn09202: Phosphatidylserine decarboxylase (n-C18:0) | 2 H+ + phosphatidylserine dioctadecanoyl <-> phosphatidylethanolamine dioctadecanoyl + CO2 | cytosol | 4.1.1.65 | 208492 | -
rxn08299: diacylglycerol kinase (n-C18:0) | 1,2-Diacyl-sn-glycerol dioctadecanoyl + ATP <-> 1,2-dioctadecanoyl-sn-glycerol 3-phosphate + ADP | cytosol | 2.7.1.107 | 208905 | -
rxn10204: stearoyl-glycerol-3-phosphate O-acyltransferase | strcoa + Glycerol-3-phosphate -> CoA + 1-octadecanoyl-sn-glycerol 3-phosphate | cytosol | 2.3.1.15 | 408311 and 208730 | -
rxn08088: 1-octadecanoyl-sn-glycerol 3-phosphate O-acyltransferase (n-C18:0) | Octadecanoyl-ACP + 1-octadecanoyl-sn-glycerol 3-phosphate -> 1,2-dioctadecanoyl-sn-glycerol 3-phosphate + ACP | cytosol | 2.3.1.51 | 207147 | -
rxn06022: [Acyl-carrier-protein] 4'-pantetheine-phosphohydrolase | H2O + ACP -> apo-ACP + Phosphopantetheine | cytosol | 3.1.4.14 | 208045 | -
rxn05372: 10-methyl-3-oxo-dodecanoyl-ACP:NADP+ oxidoreductase | NADPH + H+ + 10-methyl-3-oxo-dodecanoyl-ACP <-> 10-methyl-3-hydroxy-dodecanoyl-ACP + NADP | cytosol | 1.1.1.0 | (208656) or (208058) or (208656) | -
rxn05373: 10-methyl-3-hydroxy-dodecanoyl-ACP hydro-lyase | 10-methyl-3-hydroxy-dodecanoyl-ACP <-> 10-methyl-trans-dodec-2-enoyl-ACP + H2O | cytosol | 4.2.1.0 | 207856 | -
rxn05436: 10-methyl-trans-dodec-2-enoyl-ACP:NAD+ oxidoreductase (A-specific) | 10-methyl-trans-dodec-2-enoyl-ACP + NADPH + H+ -> 10-methyl-dodecanoyl-ACP + NADP | cytosol | 1.3.1.0 | 206221 | -
rxn05375: 10-methyl-dodecanoyl-ACP:malonyl-[acyl-carrier-protein] C-acyltransferase (decarboxylating) | 10-methyl-dodecanoyl-ACP + H+ + Malonyl-acyl-carrierprotein- -> ACP + CO2 + 12-methyl-3-oxo-tetra-decanoyl-ACP | cytosol | 2.3.1.0 | 206643 and 206646 and 208060 | -
rxn05376: 12-methyl-3-oxo-tetra-decanoyl-ACP:NADP+ oxidoreductase | NADPH + H+ + 12-methyl-3-oxo-tetra-decanoyl-ACP <-> 12-methyl-3-hydroxy-tetra-decanoyl-ACP + NADP | cytosol | 1.1.1.0 | (208656) or (208058) or (208656) | -
rxn05377: 12-methyl-3-hydroxy-tetra-decanoyl-ACP hydro-lyase | 12-methyl-3-hydroxy-tetra-decanoyl-ACP <-> H2O + 12-methyl-trans-tetra-dec-2-enoyl-ACP | cytosol | 4.2.1.0 | 207856 | -
rxn05437: 12-methyl-trans-tetra-dec-2-enoyl-ACP:NAD+ oxidoreductase (A-specific) | NADPH + H+ + 12-methyl-trans-tetra-dec-2-enoyl-ACP -> 12-methyl-tetra-decanoyl-ACP + NADP | cytosol | 1.3.1.0 | 206221 | -
rxn05379: 12-methyl-tetra-decanoyl-ACP:malonyl-[acyl-carrier-protein] C-acyltransferase (decarboxylating) | H+ + Malonyl-acyl-carrierprotein- + 12-methyl-tetra-decanoyl-ACP -> 14-methyl-3-oxo-hexa-decanoyl-ACP + ACP + CO2 | cytosol | 2.3.1.0 | 206643 and 206646 and 208060 | -
rxn05380: 14-methyl-3-oxo-hexa-decanoyl-ACP:NADP+ oxidoreductase | NADPH + 14-methyl-3-oxo-hexa-decanoyl-ACP + H+ <-> 14-methyl-3-hydroxy-hexa-decanoyl-ACP + NADP | cytosol | 1.1.1.0 | (208656) or (208058) or (208656) | -
rxn05381: 14-methyl-3-hydroxy-hexa-decanoyl-ACP hydro-lyase | 14-methyl-3-hydroxy-hexa-decanoyl-ACP <-> 14-methyl-trans-hexa-dec-2-enoyl-ACP + H2O | cytosol | 4.2.1.0 | 207856 | -
rxn05438: 14-methyl-trans-hexa-dec-2-enoyl-ACP:NAD+ oxidoreductase (A-specific) | 14-methyl-trans-hexa-dec-2-enoyl-ACP + NADPH + H+ -> 14-methyl-hexa-decanoyl-ACP + NADP | cytosol | 1.3.1.0 | 206221 | -
rxn05400: 11-methyl-dodecanoyl-ACP:malonyl-[acyl-carrier-protein] C-acyltransferase (decarboxylating) | H+ + Malonyl-acyl-carrierprotein- + 11-methyl-dodecanoyl-ACP -> 13-methyl-3-oxo-tetra-decanoyl-ACP + ACP + CO2 | cytosol | 2.3.1.0 | 206643 and 206646 and 208060 | -
rxn05401: 13-methyl-3-oxo-tetra-decanoyl-ACP:NADP+ oxidoreductase | NADPH + 13-methyl-3-oxo-tetra-decanoyl-ACP + H+ <-> 13-methyl-3-hydroxy-tetra-decanoyl-ACP + NADP | cytosol | 1.1.1.0 | (208656) or (208058) or (208656) | -
rxn05402: 13-methyl-3-hydroxy-tetra-decanoyl-ACP hydro-lyase | 13-methyl-3-hydroxy-tetra-decanoyl-ACP <-> 13-methyl-trans-tetra-dec-2-enoyl-ACP + H2O | cytosol | 4.2.1.0 | 207856 | -
rxn05443: 13-methyl-trans-tetra-dec-2-enoyl-ACP:NAD+ oxidoreductase (A-specific) | NADPH + H+ + 13-methyl-trans-tetra-dec-2-enoyl-ACP -> 13-methyl-tetra-decanoyl-ACP + NADP | cytosol | 1.3.1.0 | 206221 | -
rxn05404: 13-methyl-tetra-decanoyl-ACP:malonyl-[acyl-carrier-protein] C-acyltransferase (decarboxylating) | 13-methyl-tetra-decanoyl-ACP + H+ + Malonyl-acyl-carrierprotein- -> 15-methyl-3-oxo-hexa-decanoyl-ACP + ACP + CO2 | cytosol | 2.3.1.0 | 206643 and 206646 and 208060 | -
rxn05405: 15-methyl-3-oxo-hexa-decanoyl-ACP:NADP+ oxidoreductase | 15-methyl-3-oxo-hexa-decanoyl-ACP + NADPH + H+ <-> 15-methyl-3-hydroxy-hexa-decanoyl-ACP + NADP | cytosol | 1.1.1.0 | (208656) or (208058) or (208656) | -
rxn05406: 15-methyl-3-hydroxy-hexa-decanoyl-ACP hydro-lyase | 15-methyl-3-hydroxy-hexa-decanoyl-ACP <-> 15-methyl-trans-hexa-dec-2-enoyl-ACP + H2O | cytosol | 4.2.1.0 | 207856 | -
rxn05444: 15-methyl-trans-hexa-dec-2-enoyl-ACP:NAD+ oxidoreductase (A-specific) | NADPH + H+ + 15-methyl-trans-hexa-dec-2-enoyl-ACP -> 15-methyl-hexa-decanoyl-ACP + NADP | cytosol | 1.3.1.0 | 206221 | -
rxn05425: 10-methyl-undecanoyl-ACP:malonyl-[acyl-carrier-protein] C-acyltransferase (decarboxylating) | H+ + Malonyl-acyl-carrierprotein- + 10-methyl-undecanoyl-ACP -> ACP + 12-methyl-3-oxo-tridecanoyl-ACP + CO2 | cytosol | 2.3.1.0 | 206643 and 206646 and 208060 | -
rxn05426: 12-methyl-3-oxo-tridecanoyl-ACP:NADP+ oxidoreductase | NADPH + H+ + 12-methyl-3-oxo-tridecanoyl-ACP <-> 12-methyl-3-hydroxy-tridecanoyl-ACP + NADP | cytosol | 1.1.1.0 | (208656) or (208058) or (208656) | -
rxn05427: 12-methyl-3-hydroxy-tridecanoyl-ACP hydro-lyase | 12-methyl-3-hydroxy-tridecanoyl-ACP <-> H2O + 12-methyl-trans-tridec-2-enoyl-ACP | cytosol | 4.2.1.0 | 207856 | -
rxn05449: 12-methyl-trans-tridec-2-enoyl-ACP:NAD+ oxidoreductase (A-specific) | NADPH + H+ + 12-methyl-trans-tridec-2-enoyl-ACP -> 12-methyl-tridecanoyl-ACP + NADP | cytosol | 1.3.1.0 | 206221 | -
rxn05429: 12-methyl-tridecanoyl-ACP:malonyl-[acyl-carrier-protein] C-acyltransferase (decarboxylating) | H+ + Malonyl-acyl-carrierprotein- + 12-methyl-tridecanoyl-ACP -> 14-methyl-3-oxo-pentadecanoyl-ACP + ACP + CO2 | cytosol | 2.3.1.0 | 206643 and 206646 and 208060 | -
rxn05430: 14-methyl-3-oxo-pentadecanoyl-ACP:NADP+ oxidoreductase | 14-methyl-3-oxo-pentadecanoyl-ACP + NADPH + H+ <-> NADP + 14-methyl-3-hydroxy-pentadecanoyl-ACP | cytosol | 1.1.1.0 | (208656) or (208058) or (208656) | -
rxn05431: 14-methyl-3-hydroxy-pentadecanoyl-ACP hydro-lyase | 14-methyl-3-hydroxy-pentadecanoyl-ACP <-> 14-methyl-trans-pentadec-2-enoyl-ACP + H2O | cytosol | 4.2.1.0 | 207856 | -
rxn05450: 14-methyl-trans-pentadec-2-enoyl-ACP:NAD+ oxidoreductase (A-specific) | NADPH + 14-methyl-trans-pentadec-2-enoyl-ACP + H+ -> 14-methyl-pentadecanoyl-ACP + NADP | cytosol | 1.3.1.0 | 206221 | -
rxn05421: 8-methyl-nonanoyl-ACP:malonyl-[acyl-carrier-protein] C-acyltransferase (decarboxylating) | 8-methyl-nonanoyl-ACP + H+ + Malonyl-acyl-carrierprotein- -> ACP + 10-methyl-3-oxo-undecanoyl-ACP + CO2 | cytosol | 2.3.1.0 | 206643 and 206646 and 208060 | -
rxn05422: 10-methyl-3-oxo-undecanoyl-ACP:NADP+ oxidoreductase | NADPH + H+ + 10-methyl-3-oxo-undecanoyl-ACP <-> NADP + 10-methyl-3-hydroxy-undecanoyl-ACP | cytosol | 1.1.1.0 | (208656) or (208058) or (208656) | -
rxn05423: 10-methyl-3-hydroxy-undecanoyl-ACP hydro-lyase | 10-methyl-3-hydroxy-undecanoyl-ACP <-> 10-methyl-trans-undec-2-enoyl-ACP + H2O | cytosol | 4.2.1.0 | 207856 | -
rxn05448: 10-methyl-trans-undec-2-enoyl-ACP:NAD+ oxidoreductase (A-specific) | 10-methyl-trans-undec-2-enoyl-ACP + NADPH + H+ -> NADP + 10-methyl-undecanoyl-ACP | cytosol | 1.3.1.0 | 206221 | -
rxn05392: 7-methyl-octanoyl-ACP:malonyl-[acyl-carrier-protein] C-acyltransferase (decarboxylating) | 7-methyl-octanoyl-ACP + H+ + Malonyl-acyl-carrierprotein- -> 9-methyl-3-oxo-decanoyl-ACP + ACP + CO2 | cytosol | 2.3.1.0 | 206643 and 206646 and 208060 | -
rxn05393: 9-methyl-3-oxo-decanoyl-ACP:NADP+ oxidoreductase | NADPH + H+ + 9-methyl-3-oxo-decanoyl-ACP <-> 9-methyl-3-hydroxy-decanoyl-ACP + NADP | cytosol | 1.1.1.0 | (208656) or (208058) or (208656) | -
rxn05394: 9-methyl-3-hydroxy-decanoyl-ACP hydro-lyase | 9-methyl-3-hydroxy-decanoyl-ACP <-> 9-methyl-trans-dec-2-enoyl-ACP + H2O | cytosol | 4.2.1.0 | 207856 | -
rxn05441: 9-methyl-trans-dec-2-enoyl-ACP:NAD+ oxidoreductase (A-specific) | NADPH + H+ + 9-methyl-trans-dec-2-enoyl-ACP -> NADP + 9-methyl-decanoyl-ACP | cytosol | 1.3.1.0 | 206221 | -
rxn05396: 9-methyl-decanoyl-ACP:malonyl-[acyl-carrier-protein] C-acyltransferase (decarboxylating) | H+ + Malonyl-acyl-carrierprotein- + 9-methyl-decanoyl-ACP -> ACP + 11-methyl-3-oxo-dodecanoyl-ACP + CO2 | cytosol | 2.3.1.0 | 206643 and 206646 and 208060 | -
rxn05397: 11-methyl-3-oxo-dodecanoyl-ACP:NADP+ oxidoreductase | NADPH + H+ + 11-methyl-3-oxo-dodecanoyl-ACP <-> 11-methyl-3-hydroxy-dodecanoyl-ACP + NADP | cytosol | 1.1.1.0 | (208656) or (208058) or (208656) | -
rxn05398: 11-methyl-3-hydroxy-dodecanoyl-ACP hydro-lyase | 11-methyl-3-hydroxy-dodecanoyl-ACP <-> 11-methyl-trans-dodec-2-enoyl-ACP + H2O | cytosol | 4.2.1.0 | 207856 | -
rxn05442: 11-methyl-trans-dodec-2-enoyl-ACP:NAD+ oxidoreductase (A-specific) | 11-methyl-trans-dodec-2-enoyl-ACP + NADPH + H+ -> 11-methyl-dodecanoyl-ACP + NADP | cytosol | 1.3.1.0 | 206221 | -
rxn05460: 3-Oxooctodecanoyl-ACP:malonyl-[acyl-carrier-protein] C-acyltransferase (decarboxylating) | H+ + hexadecanoyl-acp + Malonyl-acyl-carrierprotein- -> ACP + CO2 + 3-Oxooctodecanoyl-ACP | cytosol | 2.3.1.0 | 206643 and 206646 and 208060 | -
rxn05461: 3-Hydroxyoctodecanoyl-ACP:NADP+ oxidoreductase | NADPH + H+ + 3-Oxooctodecanoyl-ACP <-> 3-Hydroxyoctodecanoyl-ACP + NADP | cytosol | 1.1.1.0 | (208656) or (208058) or (208656) | -
rxn05462: trans-Octodec-2-enoyl-ACP hydro-lyase | 3-Hydroxyoctodecanoyl-ACP <-> H2O + trans-Octodec-2-enoyl-ACP | cytosol | 4.2.1.0 | 207856 | -
rxn05464: trans-Octodec-2-enoyl-ACP:NAD+ oxidoreductase (A-specific) | NADPH + H+ + trans-Octodec-2-enoyl-ACP -> Octodecanoyl-ACP + NADP | cytosol | 1.3.1.0 | 206221 | -
rxn05413: 4-methyl-pentanoyl-ACP:malonyl-[acyl-carrier-protein] C-acyltransferase (decarboxylating) | 4-methyl-pentanoyl-ACP + H+ + Malonyl-acyl-carrierprotein- -> ACP + CO2 + 6-methyl-3-oxo-heptanoyl-ACP | cytosol | 2.3.1.0 | 206643 and 206646 and 208060 | -
rxn05414: 6-methyl-3-oxo-heptanoyl-ACP:NADP+ oxidoreductase | NADPH + H+ + 6-methyl-3-oxo-heptanoyl-ACP <-> 6-methyl-3-hydroxy-heptanoyl-ACP + NADP | cytosol | 1.1.1.0 | (208656) or (208058) or (208656) | -
rxn05415: 6-methyl-3-hydroxy-heptanoyl-ACP hydro-lyase | 6-methyl-3-hydroxy-heptanoyl-ACP <-> 6-methyl-trans-hept-2-enoyl-ACP + H2O | cytosol | 4.2.1.0 | 207856 | -
rxn05446: 6-methyl-trans-hept-2-enoyl-ACP:NAD+ oxidoreductase (A-specific) | 6-methyl-trans-hept-2-enoyl-ACP + NADPH + H+ -> 6-methyl-heptanoyl-ACP + NADP | cytosol | 1.3.1.0 | 206221 | -
rxn05417: 6-methyl-heptanoyl-ACP:malonyl-[acyl-carrier-protein] C-acyltransferase (decarboxylating) | 6-methyl-heptanoyl-ACP + H+ + Malonyl-acyl-carrierprotein- -> ACP + 8-methyl-3-oxo-nonanoyl-ACP + CO2 | cytosol | 2.3.1.0 | 206643 and 206646 and 208060 | -
rxn05418: 8-methyl-3-oxo-nonanoyl-ACP:NADP+ oxidoreductase | NADPH + H+ + 8-methyl-3-oxo-nonanoyl-ACP <-> 8-methyl-3-hydroxy-nonanoyl-ACP + NADP | cytosol | 1.1.1.0 | (208656) or (208058) or (208656) | -
rxn05419: 8-methyl-3-hydroxy-nonanoyl-ACP hydro-lyase | 8-methyl-3-hydroxy-nonanoyl-ACP <-> 8-methyl-trans-non-2-enoyl-ACP + H2O | cytosol | 4.2.1.0 | 207856 | -
rxn05447: 8-methyl-trans-non-2-enoyl-ACP:NAD+ oxidoreductase (A-specific) | 8-methyl-trans-non-2-enoyl-ACP + NADPH + H+ -> 8-methyl-nonanoyl-ACP + NADP | cytosol | 1.3.1.0 | 206221 | -
rxn05348: Decanoyl-[acyl-carrier protein]:malonyl-[acyl-carrier-protein] | H+ + Decanoyl-ACP + Malonyl-acyl-carrierprotein- -> ACP + 3-oxododecanoyl-acp + CO2 | cytosol | 2.3.1.179, 2.3.1.180, 2.3.1.41 | 206643 and 206646 and 208060 | -
rxn05340: (3R)-3-Hydroxydodecanoyl-[acyl-carrier-protein]:NADP+ oxidoreductase | D-3-Hydroxydodecanoyl-[acp] + NADP <-> NADPH + H+ + 3-oxododecanoyl-acp | cytosol | 1.1.1.100, 2.3.1.85, 2.3.1.86 | (208656) or (208058) or (208656) | -
rxn05346: butyryl-[acyl-carrier protein]:malonyl-[acyl-carrier-protein] | H+ + Malonyl-acyl-carrierprotein- + Butyryl-ACP -> 3-Oxohexanoyl-[acp] + ACP + CO2 | cytosol | 2.3.1.179, 2.3.1.180, 2.3.1.41 | 206643 and 206646 and 208060 | -
rxn05337: (3R)-3-Hydroxyhexanoyl-[acyl-carrier-protein]:NADP+ oxidoreductase | D-3-Hydroxyhexanoyl-[acp] + NADP <-> NADPH + 3-Oxohexanoyl-[acp] + H+ | cytosol | 1.1.1.100, 2.3.1.85, 2.3.1.86 | (208656) or (208058) or (208656) | -
rxn05344: Tetradecanoyl-[acyl-carrier protein]:malonyl-[acyl-carrier-protein] | Myristoyl-ACP + H+ + Malonyl-acyl-carrierprotein- -> 3-oxohexadecanoyl-acp + ACP + CO2 | cytosol | 2.3.1.179, 2.3.1.180, 2.3.1.41 | 206643 and 206646 and 208060 | -
rxn05336: (3R)-3-Hydroxypalmitoyl-[acyl-carrier-protein]:NADP+ oxidoreductase | R-3-hydroxypalmitoyl-acyl-carrierprotein- + NADP <-> NADPH + 3-oxohexadecanoyl-acp + H+ | cytosol | 1.1.1.100, 2.3.1.85, 2.3.1.86 | (208656) or (208058) or (208656) | -
rxn05350: hexanoyl-[acyl-carrier protein]:malonyl-[acyl-carrier-protein] | H+ + Malonyl-acyl-carrierprotein- + Hexanoyl-ACP -> 3-oxooctanoyl-acp + ACP + CO2 | cytosol | 2.3.1.179, 2.3.1.180, 2.3.1.41 | 206643 and 206646 and 208060 | -
rxn05341: (3R)-3-Hydroxyoctanoyl-[acyl-carrier-protein]:NADP+ oxidoreductase | (R)-3-Hydroxyoctanoyl-[acyl-carrier protein] + NADP <-> NADPH + H+ + 3-oxooctanoyl-acp | cytosol | 1.1.1.100, 2.3.1.85, 2.3.1.86 | (208656) or (208058) or (208656) | -
rxn05345: dodecanoyl-[acyl-carrier-protein]:malonyl-[acyl-carrier-protein] | H+ + Dodecanoyl-ACP + Malonyl-acyl-carrierprotein- -> 3-oxotetradecanoyl-acp + ACP + CO2 | cytosol | 2.3.1.179, 2.3.1.180, 2.3.1.41 | 206643 and 206646 and 208060 | -
rxn05342: (3R)-3-Hydroxytetradecanoyl-[acyl-carrier-protein]:NADP+ | HMA + NADP <-> NADPH + H+ + 3-oxotetradecanoyl-acp | cytosol | 1.1.1.100, 2.3.1.85, 2.3.1.86 | (208656) or (208058) or (208656) | -
rxn05363: 4-methyl-hexanoyl-ACP:malonyl-[acyl-carrier-protein] C-acyltransferase (decarboxylating) | H+ + Malonyl-acyl-carrierprotein- + 4-methyl-hexanoyl-ACP -> ACP + CO2 + 6-methyl-3-oxo-octanoyl-ACP | cytosol | 2.3.1.0 | 206643 and 206646 and 208060 | -
rxn05364: 6-methyl-3-oxo-octanoyl-ACP:NADP+ oxidoreductase | NADPH + H+ + 6-methyl-3-oxo-octanoyl-ACP <-> 6-methyl-3-hydroxy-octanoyl-ACP + NADP | cytosol | 1.1.1.0 | (208656) or (208058) or (208656) | -
rxn05365: 6-methyl-3-hydroxy-octanoyl-ACP hydro-lyase | 6-methyl-3-hydroxy-octanoyl-ACP <-> 6-methyl-trans-oct-2-enoyl-ACP + H2O | cytosol | 4.2.1.0 | 207856 | -
rxn05434: 6-methyl-trans-oct-2-enoyl-ACP:NAD+ oxidoreductase (A-specific) | NADPH + H+ + 6-methyl-trans-oct-2-enoyl-ACP -> 6-methyl-octanoyl-ACP + NADP | cytosol | 1.3.1.0 | 206221 | -
rxn05367: 6-methyl-octanoyl-ACP:malonyl-[acyl-carrier-protein] C-acyltransferase (decarboxylating) | H+ + 6-methyl-octanoyl-ACP + Malonyl-acyl-carrierprotein- -> 8-methyl-3-oxo-decanoyl-ACP + ACP + CO2 | cytosol | 2.3.1.0 | 206643 and 206646 and 208060 | -
rxn05368: 8-methyl-3-oxo-decanoyl-ACP:NADP+ oxidoreductase | NADPH + 8-methyl-3-oxo-decanoyl-ACP + H+ <-> 8-methyl-3-hydroxy-decanoyl-ACP + NADP | cytosol | 1.1.1.0 | (208656) or (208058) or (208656) | -
rxn05369: 8-methyl-3-hydroxy-decanoyl-ACP hydro-lyase | 8-methyl-3-hydroxy-decanoyl-ACP <-> H2O + 8-methyl-trans-dec-2-enoyl-ACP | cytosol | 4.2.1.0 | 207856 | -
rxn05435: 8-methyl-trans-dec-2-enoyl-ACP:NAD+ oxidoreductase (A-specific) | NADPH + H+ + 8-methyl-trans-dec-2-enoyl-ACP -> 8-methyl-decanoyl-ACP + NADP | cytosol | 1.3.1.0 | 206221 | -
rxn05388: 5-methyl-hexanoyl-ACP:malonyl-[acyl-carrier-protein] C-acyltransferase (decarboxylating) | H+ + Malonyl-acyl-carrierprotein- + 5-methyl-hexanoyl-ACP -> ACP + CO2 + 7-methyl-3-oxo-octanoyl-ACP | cytosol | 2.3.1.0 | 206643 and 206646 and 208060 | -
rxn05389: 7-methyl-3-oxo-octanoyl-ACP:NADP+ oxidoreductase | NADPH + H+ + 7-methyl-3-oxo-octanoyl-ACP <-> 7-methyl-3-hydroxy-octanoyl-ACP + NADP | cytosol | 1.1.1.0 | (208656) or (208058) or (208656) | -
rxn05390: 7-methyl-3-hydroxy-octanoyl-ACP hydro-lyase | 7-methyl-3-hydroxy-octanoyl-ACP <-> 7-methyl-trans-oct-2-enoyl-ACP + H2O | cytosol | 4.2.1.0 | 207856 | -
rxn05440: 7-methyl-trans-oct-2-enoyl-ACP:NAD+ oxidoreductase (A-specific) | 7-methyl-trans-oct-2-enoyl-ACP + NADPH + H+ -> 7-methyl-octanoyl-ACP + NADP | cytosol | 1.3.1.0 | 206221 | -
rxn05343: Octanoyl-[acyl-carrier protein]:malonyl-[acyl-carrier-protein] | Octanoyl-ACP + H+ + Malonyl-acyl-carrierprotein- -> 3-oxodecanoyl-acp + ACP + CO2 | cytosol | 2.3.1.179, 2.3.1.180, 2.3.1.41 | 206643 and 206646 and 208060 | -
rxn05338: (3R)-3-Hydroxydecanoyl-[acyl-carrier-protein]:NADP+ oxidoreductase | (R)-3-Hydroxydecanoyl-[acyl-carrier protein] + NADP <-> NADPH + H+ + 3-oxodecanoyl-acp | cytosol | 1.1.1.100, 2.3.1.85, 2.3.1.86 | (208656) or (208058) or (208656) | -
rxn08307: CDP-diacylglycerol synthetase (n-C14:0) | CTP + 1,2-ditetradecanoyl-sn-glycerol 3-phosphate <-> PPi + CDP-1,2-ditetradecanoylglycerol | cytosol | 2.7.7.41 | 206296 | -
rxn09206: Phosphatidylserine syntase (n-C14:0) | L-Serine + CDP-1,2-ditetradecanoylglycerol -> H+ + phosphatidylserine ditetradecanoyl + CMP | cytosol | 2.7.8.8 | 208493 | -
rxn09198: Phosphatidylserine decarboxylase (n-C14:0) | 2 H+ + phosphatidylserine ditetradecanoyl <-> phosphatidylethanolamine ditetradecanoyl + CO2 | cytosol | 4.1.1.65 | 208492 | -
rxn09109: Phosphatidylglycerol synthase (n-C14:0) | CDP-1,2-ditetradecanoylglycerol + Glycerol-3-phosphate <-> Phosphatidylglycerophosphate ditetradecanoyl + CMP | cytosol | 2.7.8.5 | 207312 | -
rxn09102: phosphatidylglycerol phosphate phosphatase (n-C14:0) | H2O + Phosphatidylglycerophosphate ditetradecanoyl -> Phosphate + H+ + Phosphatidylglycerol ditetradecanoyl | cytosol | 3.1.3.27 | 209467 | -
rxn08295: diacylglycerol kinase (n-C14:0) | 1,2-Diacyl-sn-glycerol ditetradecanoyl + ATP <-> ADP + 1,2-ditetradecanoyl-sn-glycerol 3-phosphate | cytosol | 2.7.1.107 | 208905 | -
rxn10212: myristoyl-1-acylglycerol-3-phosphate O-acyltransferase | 1-tetradecanoyl-sn-glycerol 3-phosphate + Myristoyl-CoA -> CoA + 1,2-ditetradecanoyl-sn-glycerol 3-phosphate | cytosol | 2.3.1.51 | 207147 | -
rxn08085: 1-tetradec-7-enoyl-sn-glycerol 3-phosphate O-acyltransferase (n-C14:1) | 1-tetradec-7-enoyl-sn-glycerol 3-phosphate + Tetradecenoyl-ACP -> 1,2-ditetradec-7-enoyl-sn-glycerol 3-phosphate + ACP | cytosol | 2.3.1.51 | 207147 | -
rxn08308: CDP-diacylglycerol synthetase (n-C14:1) | 1,2-ditetradec-7-enoyl-sn-glycerol 3-phosphate + CTP <-> PPi + CDP-1,2-ditetradec-7-enoylglycerol | cytosol | 2.7.7.41 | 206296 | -
rxn09207: Phosphatidylserine syntase (n-C14:1) | L-Serine + CDP-1,2-ditetradec-7-enoylglycerol -> H+ + phosphatidylserine ditetradec-7-enoyl + CMP | cytosol | 2.7.8.8 | 208493 | -
rxn09199: Phosphatidylserine decarboxylase (n-C14:1) | 2 H+ + phosphatidylserine ditetradec-7-enoyl <-> CO2 + phosphatidylethanolamine ditetradec-7-enoyl | cytosol | 4.1.1.65 | 208492 | -
rxn09110: Phosphatidylglycerol synthase (n-C14:1) | Glycerol-3-phosphate + CDP-1,2-ditetradec-7-enoylglycerol <-> Phosphatidylglycerophosphate ditetradec-7-enoyl + CMP | cytosol | 2.7.8.5 | 207312 | -
rxn09103: phosphatidylglycerol phosphate phosphatase (n-C14:1) | Phosphatidylglycerophosphate ditetradec-7-enoyl + H2O -> Phosphate + H+ + Phosphatidylglycerol ditetradec-7-enoyl | cytosol | 3.1.3.27 | 209467 | -
rxn08296: diacylglycerol kinase (n-C14:1) | ATP + 1,2-Diacyl-sn-glycerol ditetradec-7-enoyl <-> 1,2-ditetradec-7-enoyl-sn-glycerol 3-phosphate + ADP | cytosol | 2.7.1.107 | 208905 | -
rxn08546: glycerol-3-phosphate acyltransferase (C12:0) | Dodecanoyl-ACP + Glycerol-3-phosphate -> 1-dodecanoyl-sn-glycerol 3-phosphate + ACP | cytosol | 2.3.1.15 | 408311 and 208730 | -
rxn08083: 1-tetradecanoyl-sn-glycerol 3-phosphate O-acyltransferase (n-C12:0) | Dodecanoyl-ACP + 1-dodecanoyl-sn-glycerol 3-phosphate -> ACP + 1,2-didodecanoyl-sn-glycerol 3-phosphate | cytosol | 2.3.1.51 | 207147 | -
rxn08306: CDP-diacylglycerol synthetase (n-C12:0) | CTP + 1,2-didodecanoyl-sn-glycerol 3-phosphate <-> PPi + CDP-1,2-didodecanoylglycerol | cytosol | 2.7.7.41 | 206296 | -
rxn09108: Phosphatidylglycerol synthase (n-C12:0) | Glycerol-3-phosphate + CDP-1,2-didodecanoylglycerol <-> Phosphatidylglycerophosphate didodecanoyl + CMP | cytosol | 2.7.8.5 | 207312 | -
rxn09101: phosphatidylglycerol phosphate phosphatase (n-C14:0) | H2O + Phosphatidylglycerophosphate didodecanoyl -> Phosphate + Phosphatidylglycerol didodecanoyl + H+ | cytosol | 3.1.3.27 | 209467 | -
rxn09205: Phosphatidylserine syntase (n-C12:0) | L-Serine + CDP-1,2-didodecanoylglycerol -> H+ + CMP + phosphatidylserine didodecanoyl | cytosol | 2.7.8.8 | 208493 | -
rxn09197: Phosphatidylserine decarboxylase (n-C12:0) | 2 H+ + phosphatidylserine didodecanoyl <-> phosphatidylethanolamine didodecanoyl + CO2 | cytosol | 4.1.1.65 | 208492 | -
rxn08294: diacylglycerol kinase (n-C12:0) | 1,2-Diacyl-sn-glycerol didodecanoyl + ATP <-> ADP + 1,2-didodecanoyl-sn-glycerol 3-phosphate | cytosol | 2.7.1.107 | 208905 | -
rxn09112: Phosphatidylglycerol synthase (n-C16:1) | CDP-1,2-dihexadec-9-enoylglycerol + Glycerol-3-phosphate <-> Phosphatidylglycerophosphate dihexadec-9-enoyl + CMP | cytosol | 2.7.8.5 | 207312 | -
rxn09105: phosphatidylglycerol phosphate phosphatase (n-C16:1) | Phosphatidylglycerophosphate dihexadec-9-enoyl + H2O -> Phosphate + H+ + Phosphatidylglycerol dihexadec-9-enoyl | cytosol | 3.1.3.27 | 209467 | -
rxn08551: glycerol-3-phosphate acyltransferase (C18:0) | Octadecanoyl-ACP + Glycerol-3-phosphate -> ACP + 1-octadecanoyl-sn-glycerol 3-phosphate | cytosol | 2.3.1.15 | 408311 and 208730 | -
rxn08547: glycerol-3-phosphate acyltransferase (C14:0) | Myristoyl-ACP + Glycerol-3-phosphate -> 1-tetradecanoyl-sn-glycerol 3-phosphate + ACP | cytosol | 2.3.1.15 | 408311 and 208730 | -
rxn09114: Phosphatidylglycerol synthase (n-C18:1) | CDP-1,2-dioctadec-11-enoylglycerol + Glycerol-3-phosphate <-> Phosphatidylglycerophosphate dioctadec-11-enoyl + CMP | cytosol | 2.7.8.5 | 207312 | -
rxn09107: phosphatidylglycerol phosphate phosphatase (n-C18:1) | Phosphatidylglycerophosphate dioctadec-11-enoyl + H2O -> Phosphate + H+ + Phosphatidylglycerol dioctadec-11-enoyl | cytosol | 3.1.3.27 | 209467 | -
rxn08550: glycerol-3-phosphate acyltransferase (C16:1) | Glycerol-3-phosphate + Hexadecenoyl-ACP -> 1-hexadec-9-enoyl-sn-glycerol 3-phosphate + ACP | cytosol | 2.3.1.15 | 408311 and 208730 | -
rxn08087: 1-hexadec-7-enoyl-sn-glycerol 3-phosphate O-acyltransferase (n-C16:1) | 1-hexadec-9-enoyl-sn-glycerol 3-phosphate + Hexadecenoyl-ACP -> ACP + 1,2-dihexadec-9-enoyl-sn-glycerol 3-phosphate | cytosol | 2.3.1.51 | 207147 | -
rxn08310: CDP-diacylglycerol synthetase (n-C16:1) | CTP + 1,2-dihexadec-9-enoyl-sn-glycerol 3-phosphate <-> CDP-1,2-dihexadec-9-enoylglycerol + PPi | cytosol | 2.7.7.41 | 206296 | -
rxn09209: Phosphatidylserine syntase (n-C16:1) | CDP-1,2-dihexadec-9-enoylglycerol + L-Serine -> H+ + phosphatidylserine dihexadec-9-enoyl + CMP | cytosol | 2.7.8.8 | 208493 | -
rxn09201: Phosphatidylserine decarboxylase (n-C16:1) | 2 H+ + phosphatidylserine dihexadec-9-enoyl <-> CO2 + phosphatidylethanolamine dihexadec-9enoyl | cytosol | 4.1.1.65 | 208492 | -
rxn08298: diacylglycerol kinase (n-C16:1) | 1,2-Diacyl-sn-glycerol dihexadec-9-enoyl + ATP <-> ADP + 1,2-dihexadec-9-enoyl-sn-glycerol 3-phosphate | cytosol | 2.7.1.107 | 208905 | -
rxn10210: isohexadecanoyl-glycerol-3-phosphate O-acyltransferase | fa6coa + Glycerol-3-phosphate -> 1-isohexadecanoyl-sn-glycerol 3-phosphate + CoA | cytosol | 2.3.1.15 | 408311 and 208730 | -
rxn08552: glycerol-3-phosphate acyltransferase (C18:1) | Octadecenoyl-ACP + Glycerol-3-phosphate -> ACP + 1-octadec-11-enoyl-sn-glycerol 3-phosphate | cytosol | 2.3.1.15 | 408311 and 208730 | -
rxn08089: 1-octadec-7-enoyl-sn-glycerol 3-phosphate O-acyltransferase (n-C18:1) | Octadecenoyl-ACP + 1-octadec-11-enoyl-sn-glycerol 3-phosphate -> 1,2-dioctadec-11-enoyl-sn-glycerol 3-phosphate + ACP | cytosol | 2.3.1.51 | 207147 | -
rxn08312: CDP-diacylglycerol synthetase (n-C18:1) | 1,2-dioctadec-11-enoyl-sn-glycerol 3-phosphate + CTP <-> PPi + CDP-1,2-dioctadec-11-enoylglycerol | cytosol | 2.7.7.41 | 206296 | -
rxn09211: Phosphatidylserine syntase (n-C18:1) | L-Serine + CDP-1,2-dioctadec-11-enoylglycerol -> phosphatidylserine dioctadec-11-enoyl + H+ + CMP | cytosol | 2.7.8.8 | 208493 | -
rxn09203: Phosphatidylserine decarboxylase (n-C18:1) | phosphatidylserine dioctadec-11-enoyl + 2 H+ <-> phosphatidylethanolamine dioctadec-11-enoyl + CO2 | cytosol | 4.1.1.65 | 208492 | -
rxn08300: diacylglycerol kinase (n-C18:1) | 1,2-Diacyl-sn-glycerol dioctadec-11-enoyl + ATP <-> 1,2-dioctadec-11-enoyl-sn-glycerol 3-phosphate + ADP | cytosol | 2.7.1.107 | 208905 | -
rxn08549: glycerol-3-phosphate acyltransferase (C16:0) | Palmitoyl-ACP + Glycerol-3-phosphate -> 1-hexadecanoyl-sn-glycerol 3-phosphate + ACP | cytosol | 2.3.1.15 | 408311 and 208730 | -
rxn10231: isohexadecanoyl-CDPdiacylglycerol-serine O-phosphatidyltransferase | L-Serine + CDP-1,2-diisohexadecanoylglycerol -> H+ + Diisohexadecanoylphosphatidylserine + CMP | cytosol | 2.7.8.8 | 208493 | -
rxn10237: isohexadecanoyl-phosphatidylserine decarboxylase | 2 H+ + Diisohexadecanoylphosphatidylserine <-> CO2 + Diisohexadecanoylphosphatidylethanolamine | cytosol | 4.1.1.65 | 208492 | -
rxn10258: isohexadecanoyl-Diacylglycerol kinase | 1,2-Diisohexadecanoyl-sn-glycerol + ATP <-> ADP + 1,2-diisohexadecanoyl-sn-glycerol 3-phosphate | cytosol | 2.7.1.107 | 208905 | -
rxn05385: 5-methyl-3-oxo-hexanoyl-ACP:NADP+ oxidoreductase | NADPH + H+ + 5-methyl-3-oxo-hexanoyl-ACP <-> NADP + 5-methyl-3-hydroxy-hexanoyl-ACP | cytosol | 1.1.1.0 | (208656) or (208058) or (208656) | -
rxn05386: 5-methyl-3-hydroxy-hexanoyl-ACP hydro-lyase | 5-methyl-3-hydroxy-hexanoyl-ACP <-> H2O + 5-methyl-trans-hex-2-enoyl-ACP | cytosol | 4.2.1.0 | 207856 | -
rxn05439: 5-methyl-trans-hex-2-enoyl-ACP:NAD+ oxidoreductase (A-specific) | NADPH + H+ + 5-methyl-trans-hex-2-enoyl-ACP -> NADP + 5-methyl-hexanoyl-ACP | cytosol | 1.3.1.0 | 206221 | -
rxn05360: 4-methyl-3-oxo-hexanoyl-ACP:NADP+ oxidoreductase | NADPH + 4-methyl-3-oxo-hexanoyl-ACP + H+ <-> 4-methyl-3-hydroxy-hexanoyl-ACP + NADP | cytosol | 1.1.1.0 | (208656) or (208058) or (208656) | -
rxn05361: 4-methyl-3-hydroxy-hexanoyl-ACP hydro-lyase | 4-methyl-3-hydroxy-hexanoyl-ACP <-> 4-methyl-trans-hex-2-enoyl-ACP + H2O | cytosol | 4.2.1.0 | 207856 | -
rxn05433: 4-methyl-trans-hex-2-enoyl-ACP:NAD+ oxidoreductase (A-specific) | NADPH + 4-methyl-trans-hex-2-enoyl-ACP + H+ -> NADP + 4-methyl-hexanoyl-ACP | cytosol | 1.3.1.0 | 206221 | -
rxn05410: 4-methyl-3-oxo-pentanoyl-ACP:NADP+ oxidoreductase | NADPH + H+ + 4-methyl-3-oxo-pentanoyl-ACP <-> 4-methyl-3-hydroxy-pentanoyl-ACP + NADP | cytosol | 1.1.1.0 | (208656) or (208058) or (208656) | -
rxn05411: 4-methyl-3-hydroxy-pentanoyl-ACP hydro-lyase | 4-methyl-3-hydroxy-pentanoyl-ACP <-> H2O + 4-methyl-trans-pent-2-enoyl-ACP | cytosol | 4.2.1.0 | 207856 | -
rxn05445: 4-methyl-trans-pent-2-enoyl-ACP:NAD+ oxidoreductase (A-specific) | NADPH + H+ + 4-methyl-trans-pent-2-enoyl-ACP -> 4-methyl-pentanoyl-ACP + NADP | cytosol | 1.3.1.0 | 206221 | -
rxn03182: 3-deoxy-D-manno-octulosonic acid transferase | CMP-KDO + Lipid IV(A) <-> KDO-lipid IV(A) + CMP | cytosol | 2.4.99.12 | 209269 | -
rxn00148: ATP:pyruvate O2-phosphotransferase | Phosphoenolpyruvate + ADP -> Pyruvate + ATP | cytosol | 2.7.1.40 | 208011 | -
rxn00461: Phosphoenolpyruvate:UDP-N-acetyl-D-glucosamine | UDP-N-acetylglucosamine + Phosphoenolpyruvate <-> UDP-N-acetylglucosamine enolpyruvate + Phosphate + H+ | cytosol | 2.5.1.7 | 208782 | -
rxn02285: UDP-N-acetylmuramate:NADP+ oxidoreductase | NADP + UDP-MurNAc <-> UDP-N-acetylglucosamine enolpyruvate + NADPH + H+ | cytosol | 1.1.1.158, 1.3.1.98 | 207999 | -
rxn06874: reduced ferredoxin:dinitrogen oxidoreductase (ATP-hydrolysing) | 8 Reducedferredoxin + 16 H2O + 16 ATP + N2 <-> 16 Phosphate + 2 NH3 + 8 Oxidizedferredoxin + 6 H+ + 16 ADP + H2 | cytosol | 1.18.6.1 | 209712 and 209711 and 209708 | -
rxn00749A: aldehyde:ferredoxin oxidoreductase | Oxidizedferredoxin + H2O + Acetaldehyde -> Reducedferredoxin + Acetate + 3 H+ | cytosol | 1.2.99.3 | (206111) or (206619) | -